Benzoate degradation in Mycobacterium tuberculosis RGTB423
Subsystem of Path2Models BMID000000142622, a genome-scale metabolic model of Mycobacterium tuberculosis RGTB423. It holds 6 reactions and 28 genes.
The model assigns no subsystems; reactions are grouped by the KEGG pathway of their KEGG reaction, so a group may be only a fragment of its pathway. Arrows are two-way because the pipeline did not curate directions.

reaction | equation | compartment | EC | gene rule | PMID
(S)-3-Hydroxybutanoyl-CoA hydro-lyase | H2O + crotonoyl-CoA(4-) <=> (S)-3-hydroxybutanoyl-CoA(4-) | intracellular | 4.2.1.-, 4.2.1.116, 4.2.1.17, 4.2.1.55 | MRGA423_01425 or MRGA423_02875 or MRGA423_03940 or MRGA423_04195 or MRGA423_05390 or MRGA423_05675 or MRGA423_06075 or MRGA423_06695 or MRGA423_07120 or MRGA423_09230 or MRGA423_12040 or MRGA423_15515 or MRGA423_21260 or MRGA423_22190 or MRGA423_22435 or MRGA423_23780 | -
(S)-3-Hydroxybutanoyl-CoA:NADP+ oxidoreductase | H(+) + acetoacetyl-CoA(4-) + NADPH <=> (S)-3-hydroxybutanoyl-CoA(4-) + NADP(+) | intracellular | 1.1.1.157, 1.1.1.35 | MRGA423_10730 or MRGA423_05390 | -
Acetyl-CoA:acetyl-CoA C-acetyltransferase | CoA + acetoacetyl-CoA(4-) <=> 2 acetyl-CoA(4-) | intracellular | 2.3.1.16, 2.3.1.9 | MRGA423_01565 or MRGA423_05385 or MRGA423_06710 or MRGA423_07095 or MRGA423_08290 or MRGA423_22235 or MRGA423_22415 or MRGA423_22475 | -
acetaldehyde:NAD+ oxidoreductase (CoA-acetylating) | H(+) + NADH(2-) + acetyl-CoA(4-) <=> CoA + acetaldehyde + NAD(+) | intracellular | 1.2.1.10 | MRGA423_22335 | -
R02601 | H2O + 2-Hydroxy-2,4-pentadienoate <=> 4-hydroxy-2-oxopentanoate | intracellular | 4.2.1.-, 4.2.1.80 | MRGA423_22340 | -
4-Carboxymuconolactone carboxy-lyase | H(+) + 2-(carboxylatomethyl)-5-oxo-2,5-dihydro-2-furoate(2-) <=> CO(2) + 5-oxo-4,5-dihydro-2-furylacetate | intracellular | 4.1.1.44 | MRGA423_04810 | -